Microbial metabolism in diverse environments - Tarenaya hassleriana (spider flower) (part 1 of 2)
KEGG pathway thj01120
Organism: Tarenaya hassleriana (spider flower) (Eukaryotes > Plants > Eudicots > Caper family)
Projected from a reference pathway through KEGG orthologs, so not all of it need apply to this organism.
Class: Pathway map

Reductive pentose phosphate cycle (Calvin cycle) (module M00165, complete in this genome):
Step 1: CO2 + D-Ribulose 1,5-bisphosphate <=> 3-Phospho-D-glycerate. D-Ribulose 1,5-bisphosphate + CO2 + H2O <=> 2 3-Phospho-D-glycerate (R00024, EC 4.1.1.39). Catalysed by ribulose-bisphosphate carboxylase large chain: rbcL (32981798); ribulose-bisphosphate carboxylase small chain: 104800009, 104803942, 104805566, 104821932.
Step 2: 3-Phospho-D-glycerate <=> 3-Phospho-D-glyceroyl phosphate. ATP + 3-Phospho-D-glycerate <=> ADP + 3-Phospho-D-glyceroyl phosphate (R01512, EC 2.7.2.3). Catalysed by phosphoglycerate kinase: 104812374, 104816987, 104816988, 104826339.
Step 3: 3-Phospho-D-glyceroyl phosphate <=> D-Glyceraldehyde 3-phosphate. D-Glyceraldehyde 3-phosphate + Orthophosphate + NAD+ <=> 3-Phospho-D-glyceroyl phosphate + NADH + H+ (R01061, EC 1.2.1.12). Catalysed by glyceraldehyde 3-phosphate dehydrogenase (phosphorylating): 104802386, 104805257, 104808134, 104812377, 104823967, 104824027, 104825695. Alternatively: D-Glyceraldehyde 3-phosphate + Orthophosphate + NADP+ <=> 3-Phospho-D-glyceroyl phosphate + NADPH + H+ (R01063, EC 1.2.1.13). Catalysed by glyceraldehyde-3-phosphate dehydrogenase (NADP+) (phosphorylating): 104805297, 104813182, 104825726.
Step 4: D-Glyceraldehyde 3-phosphate <=> Glycerone phosphate (R01015, EC 5.3.1.1). Catalysed by triosephosphate isomerase (TIM): 104804100, 104807802, 104810776, 104824276, 104824776.
Step 5: D-Glyceraldehyde 3-phosphate + Glycerone phosphate <=> D-Fructose 1,6-bisphosphate. D-Fructose 1,6-bisphosphate <=> Glycerone phosphate + D-Glyceraldehyde 3-phosphate (R01068, EC 4.1.2.13). Catalysed by fructose-bisphosphate aldolase, class I: 104804115, 104805054, 104805087, 104807769, 104816369, 104817719, 104823226, 104823466, 104824793, 104827479.
Step 6: D-Fructose 1,6-bisphosphate <=> D-Fructose 6-phosphate. D-Fructose 1,6-bisphosphate + H2O <=> D-Fructose 6-phosphate + Orthophosphate (R00762, EC 3.1.3.11). Catalysed by fructose-1,6-bisphosphatase I: 104805680, 104806855, 104809201, 104818451.
Step 7: D-Fructose 6-phosphate + D-Glyceraldehyde 3-phosphate <=> D-Erythrose 4-phosphate + D-Xylulose 5-phosphate (R01067, EC 2.2.1.1). Catalysed by transketolase: 104802453, 104815243, 104817240.
Step 8: D-Erythrose 4-phosphate + Glycerone phosphate <=> Sedoheptulose 1,7-bisphosphate. Sedoheptulose 1,7-bisphosphate <=> Glycerone phosphate + D-Erythrose 4-phosphate (R01829, EC 4.1.2.13). Catalysed by fructose-bisphosphate aldolase, class I: 104804115, 104805054, 104805087, 104807769, 104816369, 104817719, 104823226, 104823466, 104824793, 104827479.
Step 9: From the product of step 7: D-Erythrose 4-phosphate + D-Fructose 6-phosphate <=> Sedoheptulose 7-phosphate + D-Glyceraldehyde 3-phosphate. Sedoheptulose 7-phosphate + D-Glyceraldehyde 3-phosphate <=> D-Erythrose 4-phosphate + D-Fructose 6-phosphate (R08575, EC 2.2.1.2). Catalysed by transaldolase: 104807252, 104809459.
Step 10: From the product of step 8: Sedoheptulose 1,7-bisphosphate <=> Sedoheptulose 7-phosphate. Sedoheptulose 1,7-bisphosphate + H2O <=> Sedoheptulose 7-phosphate + Orthophosphate (R01845, EC 3.1.3.37). Catalysed by sedoheptulose-bisphosphatase: 104810071, 104824303.
Step 11: Sedoheptulose 7-phosphate + D-Glyceraldehyde 3-phosphate <=> D-Ribose 5-phosphate + D-Xylulose 5-phosphate (R01641, EC 2.2.1.1). Catalysed by transketolase: 104802453, 104815243, 104817240.
Step 12: D-Ribose 5-phosphate <=> D-Ribulose 5-phosphate (R01056, EC 5.3.1.6). Catalysed by ribose 5-phosphate isomerase A: 104802829, 104805059, 104806244, 104818637, 104823893, 104824150.
Step 13: From the product of step 11: D-Xylulose 5-phosphate <=> D-Ribulose 5-phosphate. D-Ribulose 5-phosphate <=> D-Xylulose 5-phosphate (R01529, EC 5.1.3.1). Catalysed by ribulose-phosphate 3-epimerase: 104801478, 104819103, 104819409.
Step 14: D-Ribulose 5-phosphate <=> D-Ribulose 1,5-bisphosphate. ATP + D-Ribulose 5-phosphate <=> ADP + D-Ribulose 1,5-bisphosphate (R01523, EC 2.7.1.19). Catalysed by phosphoribulokinase: 104798502, 104812730.

Pentose phosphate pathway (Pentose phosphate cycle) (module M00004, complete in this genome):
Step 1: beta-D-Glucose 6-phosphate <=> D-Glucono-1,5-lactone 6-phosphate. beta-D-Glucose 6-phosphate + NADP+ <=> D-Glucono-1,5-lactone 6-phosphate + NADPH + H+ (R02736, EC 1.1.1.363, 1.1.1.49). Catalysed by glucose-6-phosphate 1-dehydrogenase: 104805343, 104807406, 104810210, 104816851, 104823966, 104825343, 104826627. Alternatively: beta-D-Glucose 6-phosphate + NAD+ <=> D-Glucono-1,5-lactone 6-phosphate + NADH + H+ (R10907, EC 1.1.1.363). Catalysed by glucose-6-phosphate 1-dehydrogenase: 104805343, 104807406, 104810210, 104816851, 104823966, 104825343, 104826627.
Step 2: D-Glucono-1,5-lactone 6-phosphate <=> 6-Phospho-D-gluconate. D-Glucono-1,5-lactone 6-phosphate + H2O <=> 6-Phospho-D-gluconate (R02035, EC 3.1.1.31). Catalysed by 6-phosphogluconolactonase: 104803337, 104805205, 104814946.
Step 3: 6-Phospho-D-gluconate <=> D-Ribulose 5-phosphate. 6-Phospho-D-gluconate + NADP+ <=> D-Ribulose 5-phosphate + CO2 + NADPH + H+ (R01528, EC 1.1.1.44). Catalysed by 6-phosphogluconate dehydrogenase: 104809348, 104817722, 104820969, 104827148. Alternatively: 6-Phospho-D-gluconate + NAD+ <=> D-Ribulose 5-phosphate + CO2 + NADH + H+ (R10221, EC 1.1.1.343). Catalysed by 6-phosphogluconate dehydrogenase: 104809348, 104817722, 104820969, 104827148.
Step 4: D-Ribulose 5-phosphate <=> D-Xylulose 5-phosphate. Reaction R01529 (104801478, 104819103, 104819409), as in step 13 of module M00165.
Step 5: From the product of step 3: D-Ribulose 5-phosphate <=> D-Ribose 5-phosphate. Reaction R01056 (104802829, 104805059, 104806244, 104818637, 104823893, 104824150), as in step 12 of module M00165.
Step 6: D-Ribose 5-phosphate + D-Xylulose 5-phosphate <=> Sedoheptulose 7-phosphate + D-Glyceraldehyde 3-phosphate. Reaction R01641 (104802453, 104815243, 104817240), as in step 11 of module M00165.
Step 7: Sedoheptulose 7-phosphate + D-Glyceraldehyde 3-phosphate <=> D-Erythrose 4-phosphate + D-Fructose 6-phosphate. Reaction R08575 (104807252, 104809459), as in step 9 of module M00165.
Step 8: D-Erythrose 4-phosphate + D-Xylulose 5-phosphate <=> D-Fructose 6-phosphate + D-Glyceraldehyde 3-phosphate. Reaction R01067 (104802453, 104815243, 104817240), as in step 7 of module M00165.
Step 9: D-Fructose 6-phosphate <=> alpha-D-Glucose 6-phosphate. alpha-D-Glucose 6-phosphate <=> D-Fructose 6-phosphate (R13199, EC 5.3.1.9). Catalysed by glucose-6-phosphate isomerase: 104798643, 104800044, 104806836.
Step 10: alpha-D-Glucose 6-phosphate <=> beta-D-Glucose 6-phosphate (R02739, EC 5.1.3.15, 5.3.1.9). Catalysed by glucose-6-phosphate 1-epimerase: 104806430, 104813034, 104817333, 104817785, 104821086, 104821286, 104825047; glucose-6-phosphate isomerase: 104798643, 104800044, 104806836.

C4-dicarboxylic acid cycle, NAD - malic enzyme type (module M00171, complete in this genome):
Step 1: Phosphoenolpyruvate <=> Oxaloacetate. Orthophosphate + Oxaloacetate <=> H2O + Phosphoenolpyruvate + CO2 (R00345, EC 4.1.1.31). Catalysed by phosphoenolpyruvate carboxylase: 104802255, 104804737, 104808410, 104815570, 104822563, 104823477.
Step 2: Oxaloacetate <=> L-Aspartate. L-Aspartate + 2-Oxoglutarate <=> Oxaloacetate + L-Glutamate (R00355, EC 2.6.1.1). Catalysed by aspartate aminotransferase, cytoplasmic: 104799079, 104808487; aspartate aminotransferase, mitochondrial: 104799572, 104800835, 104806627.
Step 3: L-Aspartate <=> Oxaloacetate. Reaction R00355 (104799079, 104808487, 104799572, 104800835, 104806627), as in step 2 of module M00171.
Step 4: Oxaloacetate <=> (S)-Malate. (S)-Malate + NAD+ <=> Oxaloacetate + NADH + H+ (R00342, EC 1.1.1.37). Catalysed by malate dehydrogenase: 104801085, 104806834, 104808620, 104826085; malate dehydrogenase: 104799628, 104804850, 104807857, 104815567, 104818455, 104821420.
Step 5: (S)-Malate <=> Pyruvate. (S)-Malate + NAD+ <=> Pyruvate + CO2 + NADH + H+ (R00214, EC 1.1.1.39). Catalysed by malate dehydrogenase (decarboxylating): 104801455, 104817017, 104821820.
Step 6: Pyruvate <=> L-Alanine. L-Alanine + 2-Oxoglutarate <=> Pyruvate + L-Glutamate (R00258, EC 2.6.1.2). Catalysed by alanine transaminase: 104812273; glutamate--glyoxylate aminotransferase: 104822983.
Step 7: L-Alanine <=> Pyruvate. Reaction R00258 (104812273, 104822983), as in step 6 of module M00171.
Step 8: Pyruvate <=> Phosphoenolpyruvate. ATP + Pyruvate + Orthophosphate <=> AMP + Phosphoenolpyruvate + Diphosphate (R00206, EC 2.7.9.1). Catalysed by pyruvate, orthophosphate dikinase: 104820228.

C4-dicarboxylic acid cycle, NADP - malic enzyme type (module M00172, complete in this genome):
Step 1: Phosphoenolpyruvate <=> Oxaloacetate. Reaction R00345 (104802255, 104804737, 104808410, 104815570, 104822563, 104823477), as in step 1 of module M00171.
Step 2: Oxaloacetate <=> (S)-Malate. (S)-Malate + NADP+ <=> Oxaloacetate + NADPH + H+ (R00343, EC 1.1.1.82). Catalysed by malate dehydrogenase (NADP+): 104824214.
Step 3: (S)-Malate <=> Pyruvate + CO2. (S)-Malate + NADP+ <=> Pyruvate + CO2 + NADPH + H+ (R00216, EC 1.1.1.40). Catalysed by malate dehydrogenase (oxaloacetate-decarboxylating)(NADP+): 104800411, 104804006, 104811264, 104813548.
Step 4: Pyruvate <=> Phosphoenolpyruvate. Reaction R00206 (104820228), as in step 8 of module M00171.

Assimilatory nitrate reduction, nitrate => ammonia (module M00531, complete in this genome):
Step 1: Nitrate <=> Nitrite. Nitrite + NAD+ + H2O <=> Nitrate + NADH + H+ (R00794, EC 1.7.1.1, 1.7.1.2). Catalysed by nitrate reductase (NAD(P)H): 104813138, 104813644, 104817024. Alternatively: Nitrite + NADP+ + H2O <=> Nitrate + NADPH + H+ (R00796, EC 1.7.1.2, 1.7.1.3). Catalysed by nitrate reductase (NAD(P)H): 104813138, 104813644, 104817024.
Step 2: Nitrite <=> Ammonia. Ammonia + 2 H2O + 6 Oxidized ferredoxin <=> Nitrite + 6 Reduced ferredoxin + 6 H+ (R00790, EC 1.7.7.1). Catalysed by ferredoxin-nitrite reductase: 104807271, 104819578.

Further reactions:
Acetyl-CoA <=> Malonyl-CoA. ATP + Acetyl-CoA + HCO3- <=> ADP + Orthophosphate + Malonyl-CoA (R00742, EC 6.4.1.2). Catalysed by acetyl-CoA carboxylase, biotin carboxylase subunit: 104808914, 104815314; acetyl-CoA carboxylase carboxyl transferase subunit alpha: 104805781, 104806526; acetyl-CoA carboxylase carboxyl transferase subunit beta: accD (32981799); acetyl-CoA carboxylase biotin carboxyl carrier protein: 104802957, 104802971, 104822334, 104827172; acetyl-CoA carboxylase / biotin carboxylase 1: 104813126.
3-Hydroxypropionyl-CoA <=> Propenoyl-CoA. 3-Hydroxypropionyl-CoA <=> Propenoyl-CoA + H2O (R03045, EC 4.2.1.17). Catalysed by enoyl-CoA hydratase: 104821796.
Succinate <=> Fumarate. Quinone + Succinate <=> Hydroquinone + Fumarate (R02164, EC 1.3.5.1). Catalysed by succinate dehydrogenase (ubiquinone) flavoprotein subunit: 104819221, 104821278; succinate dehydrogenase (ubiquinone) iron-sulfur subunit: 104805354, 104819308, 104824570; succinate dehydrogenase (ubiquinone) cytochrome b560 subunit: 104799736.
Fumarate <=> (S)-Malate. (S)-Malate <=> Fumarate + H2O (R01082, EC 4.2.1.2). Catalysed by fumarate hydratase, class II: 104802185.
Succinate semialdehyde <=> 4-Hydroxybutanoic acid. 4-Hydroxybutanoic acid + NADP+ <=> Succinate semialdehyde + H+ + NADPH (R09281, EC 1.1.1.-). Catalysed by glyoxylate/succinic semialdehyde reductase: 104808825.
Crotonoyl-CoA <=> (S)-3-Hydroxybutanoyl-CoA. (S)-3-Hydroxybutanoyl-CoA <=> Crotonoyl-CoA + H2O (R03026, EC 4.2.1.17). Catalysed by enoyl-CoA hydratase: 104821796.
Acetoacetyl-CoA <=> Acetyl-CoA. 2 Acetyl-CoA <=> CoA + Acetoacetyl-CoA (R00238, EC 2.3.1.9). Catalysed by acetyl-CoA C-acetyltransferase: 104812791, 104819035.
2-Oxoglutarate <=> Isocitrate. Isocitrate + NADP+ <=> 2-Oxoglutarate + CO2 + NADPH + H+ (R00267, EC 1.1.1.42). Catalysed by isocitrate dehydrogenase: 104805654, 104822121, 104822397, 104823828.
Isocitrate <=> cis-Aconitate. Isocitrate <=> cis-Aconitate + H2O (R01900, EC 4.2.1.3). Catalysed by aconitate hydratase: 104804279, 104806229, 104808872.
cis-Aconitate <=> Citrate. Citrate <=> cis-Aconitate + H2O (R01325, EC 4.2.1.3). Catalysed by aconitate hydratase: 104804279, 104806229, 104808872.
Citrate <=> Acetyl-CoA. ATP + Citrate + CoA <=> ADP + Orthophosphate + Acetyl-CoA + Oxaloacetate (R00352, EC 2.3.3.8). Catalysed by ATP citrate (pro-S)-lyase: 104816846, 104818883, 104819384.
Oxaloacetate + Acetyl-CoA <=> Citrate. Citrate + CoA <=> Acetyl-CoA + H2O + Oxaloacetate (R00351, EC 2.3.3.1). Catalysed by citrate synthase: 104802267, 104803095, 104817150.
Isocitrate <=> Oxalosuccinate. Isocitrate + NADP+ <=> Oxalosuccinate + NADPH + H+ (R01899, EC 1.1.1.42). Catalysed by isocitrate dehydrogenase: 104805654, 104822121, 104822397, 104823828.
Oxalosuccinate <=> 2-Oxoglutarate. Oxalosuccinate <=> 2-Oxoglutarate + CO2 (R00268, EC 1.1.1.42). Catalysed by isocitrate dehydrogenase: 104805654, 104822121, 104822397, 104823828.
2-Oxoglutarate <=> L-Glutamate. L-Glutamate + NADP+ + H2O <=> 2-Oxoglutarate + Ammonia + NADPH + H+ (R00248, EC 1.4.1.3, 1.4.1.4). Catalysed by glutamate dehydrogenase (NAD(P)+): 104801660, 104802868, 104818299; glutamate dehydrogenase (NADP+): 104805919.
Glycine <=> L-Serine. 5,10-Methylenetetrahydrofolate + Glycine + H2O <=> Tetrahydrofolate + L-Serine (R00945, EC 2.1.2.1). Catalysed by glycine hydroxymethyltransferase: 104798675, 104799847, 104800174, 104804798, 104806802, 104807662, 104816961, 104823505, 104824922.
L-Serine <=> Hydroxypyruvate. L-Serine + Glyoxylate <=> Hydroxypyruvate + Glycine (R00588, EC 2.6.1.45). Catalysed by alanine-glyoxylate transaminase / serine-glyoxylate transaminase / serine-pyruvate transaminase: 104826484.
Hydroxypyruvate <=> D-Glycerate. D-Glycerate + NAD+ <=> Hydroxypyruvate + NADH + H+ (R01388, EC 1.1.1.29, 1.1.1.81). Catalysed by glycerate dehydrogenase: 104807808, 104824763; glyoxylate/hydroxypyruvate reductase: 104800424, 104809432, 104817265, 104827621.
2-Phospho-D-glycerate <=> Phosphoenolpyruvate. 2-Phospho-D-glycerate <=> Phosphoenolpyruvate + H2O (R00658, EC 4.2.1.11). Catalysed by enolase 1/2/3: 104805113, 104808296, 104826300, 104827486.
5-Carboxy-2-pentenoyl-CoA <=> (3S)-3-Hydroxyadipyl-CoA. 5-Carboxy-2-pentenoyl-CoA + H2O <=> (3S)-3-Hydroxyadipyl-CoA (R06942, EC 4.2.1.17). Catalysed by enoyl-CoA hydratase: 104821796.
(3S)-3-Hydroxyadipyl-CoA <=> 3-Oxoadipyl-CoA. (3S)-3-Hydroxyadipyl-CoA + NAD+ <=> 3-Oxoadipyl-CoA + NADH + H+ (R06941, EC 1.1.1.157). Catalysed by 3-hydroxybutyryl-CoA dehydrogenase: 104818085.
Acetate <=> Acetyl-CoA. ATP + Acetate + CoA <=> AMP + Diphosphate + Acetyl-CoA (R00235, EC 6.2.1.1). Catalysed by acetyl-CoA synthetase: 104809015, 104809016, 104815254; acetate/butyrate---CoA ligase: 104802600, 104820274, 104820275.
Formate + Tetrahydrofolate <=> 10-Formyltetrahydrofolate. Tetrahydrofolate + Formate + ATP <=> ADP + Orthophosphate + 10-Formyltetrahydrofolate (R00943, EC 6.3.4.3). Catalysed by formate--tetrahydrofolate ligase: 104806618.
5,10-Methylenetetrahydrofolate <=> 5-Methyltetrahydrofolate. 5-Methyltetrahydrofolate + NAD+ <=> 5,10-Methylenetetrahydrofolate + NADH + H+ (R07168, EC 1.5.1.54). Catalysed by methylenetetrahydrofolate reductase (NADH): 104802525, 104804412.
(2R)-3-Sulfolactate <=> 3-Sulfopyruvate. (2R)-3-Sulfolactate + NAD+ <=> 3-Sulfopyruvate + NADH + H+ (R07136, EC 1.1.1.37). Catalysed by malate dehydrogenase: 104801085, 104806834, 104808620, 104826085; malate dehydrogenase: 104799628, 104804850, 104807857, 104815567, 104818455, 104821420.
L-Aspartate <=> 4-Phospho-L-aspartate. ATP + L-Aspartate <=> ADP + 4-Phospho-L-aspartate (R00480, EC 2.7.2.4). Catalysed by aspartate kinase: 104807352, 104825579; bifunctional aspartokinase / homoserine dehydrogenase 1: 104812709, 104812911.
4-Phospho-L-aspartate <=> L-Aspartate 4-semialdehyde. L-Aspartate 4-semialdehyde + Orthophosphate + NADP+ <=> 4-Phospho-L-aspartate + NADPH + H+ (R02291, EC 1.2.1.11). Catalysed by aspartate-semialdehyde dehydrogenase: 104805088, 104824123.
3-Oxopropanoate <=> Acetyl-CoA. 3-Oxopropanoate + CoA + NAD+ <=> Acetyl-CoA + CO2 + NADH + H+ (R00705, EC 1.2.1.18, 1.2.1.27). Catalysed by malonate-semialdehyde dehydrogenase (acetylating) / methylmalonate-semialdehyde dehydrogenase: 104807185, 104807187.
3-Oxopropanoate <=> Acetyl-CoA. 3-Oxopropanoate + CoA + NADP+ <=> Acetyl-CoA + CO2 + NADPH + H+ (R00706, EC 1.2.1.18). Catalysed by malonate-semialdehyde dehydrogenase (acetylating) / methylmalonate-semialdehyde dehydrogenase: 104807185, 104807187.
D-Fructose 6-phosphate <=> D-Fructose 1,6-bisphosphate. ATP + D-Fructose 6-phosphate <=> ADP + D-Fructose 1,6-bisphosphate (R00756, EC 2.7.1.11). Catalysed by 6-phosphofructokinase 1: 104803746, 104803999, 104804170, 104806748, 104811728, 104813484, 104814585, 104817745, 104818304.
Oxaloacetate <=> Phosphoenolpyruvate. ATP + Oxaloacetate <=> ADP + Phosphoenolpyruvate + CO2 (R00341, EC 4.1.1.49). Catalysed by phosphoenolpyruvate carboxykinase (ATP): 104798690, 104824928.
Sulfate <=> Adenylyl sulfate. ATP + Sulfate <=> Diphosphate + Adenylyl sulfate (R00529, EC 2.7.7.4). Catalysed by 3'-phosphoadenosine 5'-phosphosulfate synthase: 104801107, 104804720, 104805012, 104808578, 104811388.
Adenylyl sulfate <=> 3'-Phosphoadenylyl sulfate. ATP + Adenylyl sulfate <=> ADP + 3'-Phosphoadenylyl sulfate (R00509, EC 2.7.1.25). Catalysed by adenylylsulfate kinase: 104807216, 104819529, 104820774, 104821201, 104824878; 3'-phosphoadenosine 5'-phosphosulfate synthase: 104801107, 104804720, 104805012, 104808578, 104811388.
Sulfite <=> Hydrogen sulfide. Hydrogen sulfide + 6 Oxidized ferredoxin + 3 H2O <=> Sulfite + 6 Reduced ferredoxin + 6 H+ (R00859, EC 1.8.7.1). Catalysed by sulfite reductase (ferredoxin): 104816457.
Acetaldehyde <=> Acetate. Acetaldehyde + NAD+ + H2O <=> Acetate + NADH + H+ (R00710, EC 1.2.1.3). Catalysed by aldehyde dehydrogenase (NAD+): 104806831, 104811164, 104813155, 104818230, 104819135, 104819765, 104822138, 104822963, 104824647; aldehyde dehydrogenase family 7 member A1: 104815620.
Glycolate <=> Glyoxylate. Glycolate + NADP+ <=> Glyoxylate + NADPH + H+ (R00465, EC 1.1.1.79). Catalysed by glyoxylate/hydroxypyruvate reductase: 104800424, 104809432, 104817265, 104827621; glyoxylate/succinic semialdehyde reductase: 104808825.
Glycolate <=> Glyoxylate. Glycolate + Oxygen <=> Glyoxylate + Hydrogen peroxide (R00475, EC 1.1.3.15). Catalysed by (S)-2-hydroxy-acid oxidase: 104810375, 104812859, 104813976, 104815588, 104822663.
Glycolate <=> Glyoxylate. Glycolate + NAD+ <=> Glyoxylate + NADH + H+ (R00717, EC 1.1.1.29). Catalysed by glycerate dehydrogenase: 104807808, 104824763.
3-Hydroxypropanoate <=> 3-Oxopropanoate. 3-Hydroxypropanoate + NAD+ <=> 3-Oxopropanoate + NADH + H+ (R01608, EC 1.1.1.59). Catalysed by 3-hydroxyisobutyrate/3-hydroxypropionate dehydrogenase: 104806251.
Succinate <=> Succinyl-CoA. ITP + Succinate + CoA <=> IDP + Orthophosphate + Succinyl-CoA (R00727, EC 6.2.1.4). Catalysed by succinyl-CoA synthetase alpha subunit: 104818374, 104819374; succinyl-CoA synthetase beta subunit: 104804042, 104820071.
Fumarate + Acetoacetate <=> 4-Fumarylacetoacetate. Acetoacetate + Fumarate <=> 4-Fumarylacetoacetate + H2O (R01364, EC 3.7.1.2). Catalysed by fumarylacetoacetase: 104809472.
(S)-Malate <=> Glyoxylate. (S)-Malate + CoA <=> Acetyl-CoA + H2O + Glyoxylate (R00472, EC 2.3.3.9). Catalysed by malate synthase: 104825008.
Pyruvate <=> Phosphoenolpyruvate. ATP + Pyruvate <=> ADP + Phosphoenolpyruvate (R00200, EC 2.7.1.40). Catalysed by pyruvate kinase: 104798471, 104800354, 104808583, 104811715, 104813475, 104814428, 104816451, 104818158, 104818402, 104820738, 104822803, 104823473, 104825124, 104827491.
Pyruvate <=> Acetyl-CoA. Pyruvate + CoA + NAD+ <=> Acetyl-CoA + CO2 + NADH + H+ (R00209, EC 1.2.1.104). Catalysed by pyruvate dehydrogenase E1 component subunit alpha: 104801350, 104808849, 104819639, 104822067, 104825902; pyruvate dehydrogenase E1 component subunit beta: 104808262, 104812671, 104814305, 104825031, 104825476; dihydrolipoyl dehydrogenase: 104818858, 104820298, 104820322, 104821792; pyruvate dehydrogenase E2 component (dihydrolipoyllysine-residue acetyltransferase): 104805952, 104810360, 104813373, 104822773, 104823502, 104825703.
(S)-3-Hydroxybutanoyl-CoA <=> Acetoacetyl-CoA. (S)-3-Hydroxybutanoyl-CoA + NADP+ <=> Acetoacetyl-CoA + NADPH + H+ (R01976, EC 1.1.1.157). Catalysed by 3-hydroxybutyryl-CoA dehydrogenase: 104818085.
L-Glutamate <=> L-Glutamine. 2 L-Glutamate + 2 Oxidized ferredoxin <=> L-Glutamine + 2-Oxoglutarate + 2 Reduced ferredoxin + 2 H+ (R00021, EC 1.4.7.1). Catalysed by glutamate synthase (ferredoxin): 104803262, 104816414.
L-Glutamate <=> L-Glutamine. 2 L-Glutamate + NAD+ <=> L-Glutamine + 2-Oxoglutarate + NADH + H+ (R00093, EC 1.4.1.14). Catalysed by glutamate synthase (NADH): 104811925.
L-Glutamate <=> 2-Oxoglutarate. L-Glutamate + NAD+ + H2O <=> 2-Oxoglutarate + Ammonia + NADH + H+ (R00243, EC 1.4.1.3). Catalysed by glutamate dehydrogenase (NAD(P)+): 104801660, 104802868, 104818299.
2-Oxoglutarate <=> Succinyl-CoA. 2-Oxoglutarate + CoA + NAD+ <=> Succinyl-CoA + CO2 + NADH + H+ (R08549, EC 1.2.1.105). Catalysed by 2-oxoglutarate dehydrogenase E1 component: 104798368, 104807485; dihydrolipoyl dehydrogenase: 104818858, 104820298, 104820322, 104821792; 2-oxoglutarate dehydrogenase E2 component (dihydrolipoamide succinyltransferase): 104811617, 104813428, 104818702.
L-Glutamate <=> 4-Aminobutanoate. L-Glutamate <=> 4-Aminobutanoate + CO2 (R00261, EC 4.1.1.15). Catalysed by glutamate decarboxylase: 104805108, 104821824, 104823826, 104827229.
4-Aminobutanoate <=> Succinate semialdehyde. 4-Aminobutanoate + Pyruvate <=> Succinate semialdehyde + L-Alanine (R10178, EC 2.6.1.96). Catalysed by 4-aminobutyrate---pyruvate transaminase: 104803008, 104803009.
L-Glutamate <=> L-Glutamyl-tRNA(Glu). tRNA(Glu) + L-Glutamate + ATP <=> L-Glutamyl-tRNA(Glu) + Diphosphate + AMP (R05578, EC 6.1.1.17). Catalysed by glutamyl-tRNA synthetase: 104800058, 104818766.
L-Glutamyl-tRNA(Glu) <=> (S)-4-Amino-5-oxopentanoate. L-Glutamyl-tRNA(Glu) + NADPH + H+ <=> (S)-4-Amino-5-oxopentanoate + tRNA(Glu) + NADP+ (R04109, EC 1.2.1.70). Catalysed by glutamyl-tRNA reductase: 104816785, 104820135, 104823688.
(S)-4-Amino-5-oxopentanoate <=> 5-Aminolevulinate. 5-Aminolevulinate <=> (S)-4-Amino-5-oxopentanoate (R02272, EC 5.4.3.8). Catalysed by glutamate-1-semialdehyde 2,1-aminomutase: 104818177.
5-Aminolevulinate <=> Porphobilinogen. 2 5-Aminolevulinate <=> Porphobilinogen + 2 H2O (R00036, EC 4.2.1.24). Catalysed by porphobilinogen synthase: 104813147.
